267671.5 (emmamglass/PATHGENN): Starch and sucrose metabolism
Organism: Leptospira interrogans serovar Copenhageni str. Fiocruz L1-130
9 reactions and 13 genes.
The model file names no subsystems; reactions are grouped by the subsystem or pathway that their identifiers have in BiGG, VMH, KEGG or MetaCyc, so a group may be only a fragment of its pathway.
The model names genes by KEGG entries, such as mhi:Mhar_1198. These are probably homologs, not this organism's own genes.

1. 1,4-alpha-D-Glucan:orthophosphate alpha-D-glucosyltransferase (rxn31426_c), EC 2.4.1.1
   Amylose + Glucose-1-phosphate ⇌ Starch + Phosphate  (cytosol)
   Genes: mhi:Mhar_1198 or bacq:DOE78_23410 or let:O77CONTIG1_04657

2. R06088 (rxn28256_c), EC 3.2.1.20, 3.2.1.26, 3.2.1.48
   Sucrose + H2O ⇌ FRUCTOSE + ALPHA-D-GLUCOSE  (cytosol)
   Genes: lic:LIC_11117 or dco:SAMEA4475696_1400

3. maltose glucohydrolase (rxn32595_c), EC 3.2.1.20
   H2O + Maltose ⇌ 2 ALPHA-D-GLUCOSE  (cytosol)
   Genes: dco:SAMEA4475696_1400

4. Isomaltose 6-alpha-D-glucanohydrolase (rxn15233_c), EC 3.2.1.10
   Brachiose + H2O ⇌ beta-D-Glucose + ALPHA-D-GLUCOSE  (cytosol)
   Genes: acm:AciX9_0202 or lil:LA_1466

5. Hexokinase (rxn38344_c), EC 2.7.1.1, 2.7.1.4
   ATP + FRUCTOSE ⇌ ADP + H+ + 6-O-phosphonato-beta-D-fructofuranose  (cytosol)
   Genes: bme:BMEI1779

6. ATP:alpha-maltose 1-phosphotransferase (rxn16792_c), EC 2.7.1.175
   Maltose + ATP ⇌ 4-O-alpha-D-glucopyranosyl-1-O-phosphonato-alpha-D-glucopyranose + ADP + H+  (cytosol)
   Genes: xce:Xcel_2419

7. Udp-Glucuronate Decarboxylase (rxn32978_c), EC 4.1.1.35
   UDPglucuronate + H+ → UDP-xylose + CO2  (cytosol)
   Genes: ras:RAS_p070 or lil:LA_0051

8. UDP glucuronic epimerase (rxn38824_c), EC 5.1.3.6
   UDPglucuronate ⇌ UDPgalacturonate  (cytosol)
   Genes: deo:CAY53_10930

9. Ctp:Alpha-D-Glucose-1-Phosphate Cytidylyltransferase (rxn00702_c), EC 2.7.7.33
   CTP + Glucose-1-phosphate ⇌ CDP-glucose + PPi  (cytosol)
   Genes: lil:LA_1631